Model Exported from COBRA Toolbox (pwendering/COMMIT), a genome-scale metabolic model of an organism or community that the file does not name: subsystems with one or two reactions
The model file names no subsystems; reactions are grouped by the subsystem or pathway that their identifiers have in BiGG, VMH, KEGG or MetaCyc, so a group may be only a fragment of its pathway.

firefly bioluminescence
- 2 Hydroquinone + O2 → 2 H2O + 2 1,4-benzoquinone in the cytosol. Hydroquinone:oxygen oxidoreductase, encoded by Soil531|Soil531.peg.83.

vitamin K-epoxide cycle
- H+ + phylloquinone + NAD(P)H → phylloquinol + NAD(P)+ in the cytosol. RXN-19671_c, encoded by Soil531|Soil531.peg.2695.

superpathway of phospholipid biosynthesis I (bacteria)
- Glycerol 3-phosphate + Palmitoyl-CoA (n-C16:0CoA) → CoA + 1-palmitoyl-sn-glycerol 3-phosphate in the cytosol. 3-glycerophosphate acyltransferase, encoded by Soil531|Soil531.peg.596 or Soil531|Soil531.peg.2413.

coenzyme B/coenzyme M regeneration V (formate-dependent)
- CoB-CoM heterodisulfide + 2 Formate + 4 Oxidized ferredoxin → 2 CO2 + coenzyme M + coenzyme B + 4 Reduced ferredoxin in the cytosol. RXN-18529_c, encoded by Soil531|Soil531.peg.4495 or Soil531|Soil531.peg.4625 or Soil531|Soil531.peg.5702.

Butanoate metabolism
- CoA + ATP + Butyrate → Diphosphate + AMP + Butanoyl-CoA in the cytosol. Butanoate:CoA ligase (AMP-forming), encoded by Soil531|Soil531.peg.2511.

ectoine degradation
- H2O + L-Aspartate 4-semialdehyde + NAD+ → 2 H+ + NADH + L-Aspartate in the cytosol. L-Aspartate-4-semialdehyde:NAD+ oxidoreductase, encoded by Soil531|Soil531.peg.1407.